Sphingolipid metabolism in an organism or community that the file does not name
Subsystem of iPN730_etac (itsamit/Lachancea-kluyveri), a genome-scale metabolic model of an organism or community that the file does not name. It holds 22 reactions and 12 genes.
The model file names no subsystems; reactions are grouped by the subsystem or pathway that their identifiers have in BiGG, VMH, KEGG or MetaCyc, so a group may be only a fragment of its pathway.

1. mannose inositol P 2 ceramide synthase ceramide 2 26C yeast specific
   0.01 phosphatidyl 1D myo inositol yeast specific + 0.01 mannose inositol phosphorylceramide ceramide 2 24C yeast specific → 0.01 1 2 Diacylglycerol yeast specific + 0.01 mannose inositol P2 ceramide ceramide 2 24C yeast specific  (cytosol)
   Genes: PCCGCIGL_07840

2. Ceramide 2 synthase 24C endoplasmic reticular
   tetracosanoyl-CoA (n-C24:0CoA) + Phytosphingosine ⇌ Ceramide 2 Phytosphingosine n C24 0 + CoA + H plus  (endoplasmic_Reticulum)
   Genes: PCCGCIGL_03627

3. mannose inositol P 2 ceramide synthase ceramide 1 26C yeast specific
   0.01 phosphatidyl 1D myo inositol yeast specific + 0.01 mannose inositol phosphorylceramide ceramide 1 26C yeast specific → 0.01 1 2 Diacylglycerol yeast specific + 0.01 mannose inositol P2 ceramide ceramide 1 26C yeast specific  (cytosol)
   Genes: PCCGCIGL_07840

4. sphingoid base phosphate phosphatase sphinganine 1 phosphatase endoplasmic reticulum, EC 3.1.3.-, 3.1.3.4
   H2O + Sphinganine 1 phosphate ⇌ Phosphate + Sphinganine  (endoplasmic_Reticulum)
   Genes: PCCGCIGL_02003

5. Ceramide 1 synthase 26C endoplasmic reticular
   Hexacosanoyl_CoA + Sphinganine → Ceramide 1 Sphinganine n C26 0 + CoA + H plus  (endoplasmic_Reticulum)
   Genes: PCCGCIGL_07272 or PCCGCIGL_03627

6. Ceramide 1 synthase 24C endoplasmic reticular
   tetracosanoyl-CoA (n-C24:0CoA) + Sphinganine → Ceramide 1 Sphinganine n C24 0 + CoA + H plus  (endoplasmic_Reticulum)
   Genes: PCCGCIGL_07272 or PCCGCIGL_03627

7. Inositol phosphorylceramide synthase ceramide 1 24C yeast specific
   0.01 phosphatidyl 1D myo inositol yeast specific + Ceramide 1 Sphinganine n C24 0 → 0.01 1 2 Diacylglycerol yeast specific + 0.01 Inositol phosphorylceramide ceramide 1 24C yeast specific  (cytosol)
   Genes: PCCGCIGL_00550

8. mannose inositol P 2 ceramide synthase ceramide 2 24C yeast specific
   0.01 phosphatidyl 1D myo inositol yeast specific + 0.01 mannose inositol phosphorylceramide ceramide 2 26C yeast specific → 0.01 1 2 Diacylglycerol yeast specific + 0.01 mannose inositol P2 ceramide ceramide 2 26C yeast specific  (cytosol)
   Genes: PCCGCIGL_07840

9. mannose inositol P 2 ceramide synthase ceramide 3 26C yeast specific
   0.01 phosphatidyl 1D myo inositol yeast specific + 0.01 mannose inositol phosphorylceramide ceramide 3 26C → 0.01 1 2 Diacylglycerol yeast specific + 0.01 mannose inositol P2 ceramide ceramide 3 26C yeast specific  (cytosol)
   Genes: PCCGCIGL_07840

10. Inositol phosphorylceramide synthase ceramide 2 24C yeast specific
   0.01 phosphatidyl 1D myo inositol yeast specific + Ceramide 2 Phytosphingosine n C24 0 → 0.01 1 2 Diacylglycerol yeast specific + 0.01 Inositol phosphorylceramide ceramide 2 24C yeast specific  (cytosol)
   Genes: PCCGCIGL_00550

11. Inositol phosphoryceramide synthase ceramide 2 26C yeast specific
   0.01 phosphatidyl 1D myo inositol yeast specific + Ceramide 2 Phytosphingosine n C26 0 → 0.01 1 2 Diacylglycerol yeast specific + 0.01 Inositol phosphorylceramide ceramide 2 26C yeast specific  (cytosol)
   Genes: PCCGCIGL_00550

12. Ceramide 2 synthase 26C endoplasmic reticular
   Hexacosanoyl_CoA + Phytosphingosine → Ceramide 2 Phytosphingosine n C26 0 + CoA + H plus  (endoplasmic_Reticulum)
   Genes: PCCGCIGL_03627

13. Inositol phosphorylceramide synthase ceramide 1 26C yeast specific
   0.01 phosphatidyl 1D myo inositol yeast specific + Ceramide 1 Sphinganine n C26 0 → 0.01 1 2 Diacylglycerol yeast specific + 0.01 Inositol phosphorylceramide ceramide 1 26C yeast specific  (cytosol)
   Genes: PCCGCIGL_00550

14. mannose inositol P 2 ceramide synthase ceramide 3 24C yeast specific
   0.01 phosphatidyl 1D myo inositol yeast specific + 0.01 mannose inositol phosphorylceramide ceramide 3 24C yeast specific → 0.01 1 2 Diacylglycerol yeast specific + 0.01 mannose inositol P2 ceramide ceramide 3 24C yeast specific  (cytosol)
   Genes: PCCGCIGL_07840

15. Inositol phosphorylceramide synthase ceramide 3 26C yeast specific
   0.01 phosphatidyl 1D myo inositol yeast specific + Ceramide 3 Phytosphingosine n C26 0OH → 0.01 1 2 Diacylglycerol yeast specific + 0.01 Inositol phosphorylceramide ceramide 3 26C yeast specific  (cytosol)
   Genes: PCCGCIGL_00550

16. mannose inositol P 2 ceramide synthase ceramide 1 24C yeast specific
   0.01 phosphatidyl 1D myo inositol yeast specific + 0.01 mannose inositol phosphorylceramide ceramide 1 24C yeast specific → 0.01 1 2 Diacylglycerol yeast specific + 0.01 mannose inositol P2 ceramide ceramide 1 24C yeast specific  (cytosol)
   Genes: PCCGCIGL_07840

17. Inositol phosphorylceramide synthase ceramide 3 24C yeast specific
   0.01 phosphatidyl 1D myo inositol yeast specific + Ceramide 3 Phytosphingosine n C24 0OH → 0.01 1 2 Diacylglycerol yeast specific + 0.01 Inositol phosphorylceramide ceramide 3 24C yeast specific  (cytosol)
   Genes: PCCGCIGL_00550

18. 3 Dehydrosphinganine reductase, EC 1.1.1.102
   3_Dehydrosphinganine + H plus + NADPH → NADP + Sphinganine  (cytosol)
   Genes: PCCGCIGL_02949

19. sphingolipid long chain base kinase sphinganine, EC 2.7.1.91
   ATP + Sphinganine → ADP + H plus + Sphinganine 1 phosphate  (cytosol)
   Genes: PCCGCIGL_03616 or PCCGCIGL_03616

20. Phytosphingosine synthesis, EC 1.14.-.-, 1.14.13.169
   H plus + NADPH + O2 + Sphinganine → H2O + NADP + Phytosphingosine  (cytosol)
   Genes: PCCGCIGL_06091

21. serine C palmitoyltransferase, EC 2.3.1.50
   H plus + Palmitoyl_CoA + L_Serine → 3_Dehydrosphinganine + CO2 + CoA  (cytosol)
   Genes: PCCGCIGL_02723 or PCCGCIGL_06792 or PCCGCIGL_07860

22. sphinganine phosphate lyase, EC 4.1.2.27
   Sphinganine 1 phosphate → Phosphoethanolamine + Hexadecanal  (cytosol)
   Genes: PCCGCIGL_06096